Coproplasma_stercoravium_corn_gapFilled_adapted (ParkinsonLab/Chicken_microbiome): Calvin-Benson-Bassham cycle
Organism: an organism or community that the file does not name
20 reactions and 5 genes.

1. D-fructose-1,6-bisphosphate D-glyceraldehyde-3-phosphate-lyase (glycerone-phosphate-forming) (rxn00786_c0), EC 4.1.2.13, 4.1.2.7
   D-fructose-1,6-bisphosphate ⇌ Glyceraldehyde3-phosphate + Glycerone-phosphate  (cytosol)
   Genes: k141_811_1147_2010

2. D-glyceraldehyde-3-phosphate aldose-ketose-isomerase (rxn00747_c0), EC 5.3.1.1
   Glyceraldehyde3-phosphate ⇌ Glycerone-phosphate  (cytosol)
   Genes: k141_1235_5487_4756

3. Sedoheptulose 1,7-bisphosphate D-glyceraldehyde-3-phosphate-lyase (rxn01334_c0), EC 4.1.2.13, 4.1.2.7
   Sedoheptulose 1,7-bisphosphate ⇌ Glycerone-phosphate + D-Erythrose4-phosphate  (cytosol)
   Genes: k141_811_1147_2010

4. D-Fructose 1-phosphate D-glyceraldehyde-3-phosphate-lyase (rxn01870_c0), EC 4.1.2.13, 4.1.2.7
   D-fructose-1-phosphate ⇌ Glycerone-phosphate + D-Glyceraldehyde  (cytosol)
   Genes: k141_811_1147_2010

5. beta-D-fructose-1,6-bisphosphate D-glyceraldehyde-3-phosphate-lyase (glycerone-phosphate-forming) (rxn15116_c0), EC 4.1.2.13, 4.1.2.7
   1,6-di-O-phosphonato-beta-D-fructofuranose ⇌ Glyceraldehyde3-phosphate + Glycerone-phosphate  (cytosol)
   Genes: k141_811_1147_2010

6. D-Fructose 6-phosphate:D-glyceraldehyde-3-phosphate glycolaldehyde transferase (rxn00785_c0), EC 2.2.1.1
   D-fructose-6-phosphate + Glyceraldehyde3-phosphate ⇌ D-Xylulose5-phosphate + D-Erythrose4-phosphate  (cytosol)
   Genes: k141_800_2743_779

7. D-Ribulose-5-phosphate 3-epimerase (rxn01116_c0), EC 5.1.3.1
   D-Ribulose5-phosphate ⇌ D-Xylulose5-phosphate  (cytosol)

8. Sedoheptulose-7-phosphate:D-glyceraldehyde-3-phosphate glycolaldehyde transferase (rxn01200_c0), EC 2.2.1.1
   Glyceraldehyde3-phosphate + Sedoheptulose7-phosphate ⇌ ribose-5-phosphate + D-Xylulose5-phosphate  (cytosol)
   Genes: k141_800_2743_779

9. D-ribose-5-phosphate aldose-ketose-isomerase (rxn00777_c0), EC 5.3.1.6
   ribose-5-phosphate ⇌ D-Ribulose5-phosphate  (cytosol)

10. D-ribose-5-phosphate aldose-ketose-isomerase (rxn15114_c0), EC 5.3.1.6
   alpha-D-Ribose 5-phosphate ⇌ D-Ribulose5-phosphate  (cytosol)

11. sedoheptulose-7-phosphate:D-glyceraldehyde-3-phosphate glycolaldehydetransferase (rxn04443_c0), EC 2.2.1.1
   ribose-5-phosphate + Aminofructose 6-phosphate ⇌ Sedoheptulose7-phosphate + Iminoerythrose 4-phosphate  (cytosol)
   Genes: k141_800_2743_779

12. D-Sedoheptulose-7-phosphate:thiamin diphosphate glycolaldehydetransferase (rxn04678_c0), EC 2.2.1.1
   TPP + Sedoheptulose7-phosphate ⇌ ribose-5-phosphate + 2-(1,2-Dihydroxyethyl)-TPP  (cytosol)
   Genes: k141_800_2743_779

13. D-xylulose-5-phosphate:thiamin diphosphate glycolaldehydetransferase (rxn04676_c0), EC 2.2.1.1
   TPP + D-Xylulose5-phosphate ⇌ Glyceraldehyde3-phosphate + 2-(1,2-Dihydroxyethyl)-TPP  (cytosol)
   Genes: k141_800_2743_779

14. Sedoheptulose-7-phosphate:D-glyceraldehyde-3-phosphate glycolaldehyde transferase (rxn15228_c0), EC 2.2.1.1
   Glyceraldehyde3-phosphate + Sedoheptulose7-phosphate ⇌ D-Xylulose5-phosphate + alpha-D-Ribose 5-phosphate  (cytosol)
   Genes: k141_800_2743_779

15. beta-D-Fructose 6-phosphate:D-glyceraldehyde-3-phosphate glycolaldehyde transferase (rxn15271_c0), EC 2.2.1.1
   Glyceraldehyde3-phosphate + 6-O-phosphonato-beta-D-fructofuranose ⇌ D-Xylulose5-phosphate + D-Erythrose4-phosphate  (cytosol)
   Genes: k141_800_2743_779

16. sedoheptulose-7-phosphate:D-glyceraldehyde-3-phosphate glycolaldehydetransferase (rxn15630_c0), EC 2.2.1.1
   Aminofructose 6-phosphate + alpha-D-Ribose 5-phosphate ⇌ Sedoheptulose7-phosphate + Iminoerythrose 4-phosphate  (cytosol)
   Genes: k141_800_2743_779

17. D-Sedoheptulose-7-phosphate:thiamin diphosphate glycolaldehydetransferase (rxn15640_c0), EC 2.2.1.1
   TPP + Sedoheptulose7-phosphate ⇌ 2-(1,2-Dihydroxyethyl)-TPP + alpha-D-Ribose 5-phosphate  (cytosol)
   Genes: k141_800_2743_779

18. ATP:3-phospho-D-glycerate 1-phosphotransferase (rxn01100_c0), EC 2.7.2.3
   ATP + 3-Phosphoglycerate ⇌ ADP + 1,3-Bisphospho-D-glycerate  (cytosol)
   Genes: k141_1235_6967_5663

19. D-Glyceraldehyde-3-phosphate:NADP+ oxidoreductase(phosphorylating) (rxn00782_c0), EC 1.2.1.13
   H+ + NADPH + 1,3-Bisphospho-D-glycerate → Phosphate + NADP + Glyceraldehyde3-phosphate  (cytosol)
   Genes: k141_1157_6446_5445

20. Ribulose Phosphate 3 Epimerase (rxn33862_c0), EC 5.1.3.1
   L-ribulose-5-phosphate ⇌ L-Xylulose 5-phosphate  (cytosol)